868_or_mb1_mdr_rdr_dp_mb2_lib_bz_fix (JorgeAEP/JorgeEspejel_MasterThesis): Nucleotide Salvage Pathway
Organism: an organism or community that the file does not name
122 reactions and 105 genes.
The model file names no subsystems; reactions are grouped by the subsystem or pathway that their identifiers have in BiGG, VMH, KEGG or MetaCyc, so a group may be only a fragment of its pathway.

reaction | equation | compartment | EC | gene rule | PMID
23PDE2pp: 2',3'-cyclic-nucleotide phosphodiesterase (UMP) (periplasm) | 2',3'-Cyclic UMP + H2O → 3 UMP + H+ | periplasm | 3.1.4.16 | NCJNGA_02999 | -
3NTD2pp: 3'-nucleotidase (UMP) (periplasm) | 3 UMP + H2O → Phosphate + Uridine | periplasm | 3.1.3.6 | NCJNGA_02999 | -
23PDE4pp: 2',3'-cyclic-nucleotide phosphodiesterase (CMP) (periplasm) | 2',3'-Cyclic CMP + H2O → 3 CMP + H+ | periplasm | 3.1.4.16 | NCJNGA_02999 | -
3NTD4pp: 3'-nucleotidase (CMP) (periplasm) | 3 CMP + H2O → Cytidine + Phosphate | periplasm | 3.1.3.6 | NCJNGA_02999 or NCJNGA_03777 | -
23PDE7pp: 2',3'-cyclic-nucleotide phosphodiesterase (AMP) (periplasm) | 2',3'-Cyclic AMP + H2O → 3 AMP + H+ | periplasm | 3.1.4.16 | NCJNGA_02999 | -
3NTD7pp: 3'-nucleotidase (AMP) (periplasm) | 3 AMP + H2O → Adenosine + Phosphate | periplasm | 3.1.3.6 | NCJNGA_02999 or NCJNGA_03777 | -
23PDE9pp: 2',3'-cyclic-nucleotide phosphodiesterase (GMP) (periplasm) | 2',3'-Cyclic GMP + H2O → Guanosine 3 phosphate + H+ | periplasm | 3.1.4.16 | NCJNGA_02999 | -
3NTD9pp: 3'-nucleotidase (GMP) (periplasm) | Guanosine 3 phosphate + H2O → Guanosine + Phosphate | periplasm | 3.1.3.6 | NCJNGA_02999 | -
ADK1: Adenylate kinase | AMP + ATP ⇌ 2 ADP | cytosol | 2.7.4.3 | NCJNGA_02653 | -
ADK3: Adentylate kinase (GTP) | AMP + GTP ⇌ ADP + GDP | cytosol | 2.7.4.10, 2.7.4.4 | NCJNGA_02653 | -
ADNCYC: Adenylate cyclase | ATP → CAMP + Diphosphate | cytosol | 4.6.1.1 | NCJNGA_00196 or NCJNGA_00380 or NCJNGA_00406 or NCJNGA_00860 or NCJNGA_02317 or NCJNGA_02611 | -
PDE1: 3',5'-cyclic-nucleotide phosphodiesterase | CAMP + H2O → AMP + H+ | cytosol | 3.1.4.17, 3.1.4.53 | NCJNGA_00294 or NCJNGA_00379 or NCJNGA_01043 or NCJNGA_05078 | -
ADPRDP: ADPribose diphosphatase | ADPribose + H2O → AMP + 2 H+ + Alpha-D-Ribose 5-phosphate | cytosol | 3.6.1.13 | NCJNGA_03458 or NCJNGA_03667 or NCJNGA_04447 | -
AMPN: AMP nucleosidase | AMP + H2O → Adenine + Alpha-D-Ribose 5-phosphate | cytosol | 3.2.2.4 | NCJNGA_05192 | -
ADD: Adenine deaminase | Adenine + H2O + H+ → Hypoxanthine + Ammonium | cytosol | 3.5.4.2 | NCJNGA_00856 | -
HXAND: Hypoxanthine dehydrogenase | H2O + Hypoxanthine + NAD+ → H+ + NADH + Xanthine | cytosol | 1.17.1.4 | NCJNGA_00975 or NCJNGA_02120 or NCJNGA_03396 or (NCJNGA_04573 and NCJNGA_04574) | -
PUNP7: Purine-nucleoside phosphorylase (Xanthosine) | Phosphate + Xanthosine ⇌ Alpha-D-Ribose 1-phosphate + Xanthine | cytosol | 2.4.2.-, 2.4.2.1 | NCJNGA_03738 | -
PUNP1: Purine-nucleoside phosphorylase (Adenosine) | Adenosine + Phosphate ⇌ Adenine + Alpha-D-Ribose 1-phosphate | cytosol | 2.4.2.1 | NCJNGA_03738 | -
ADPT: Adenine phosphoribosyltransferase | Adenine + 5-Phospho-alpha-D-ribose 1-diphosphate → AMP + Diphosphate | cytosol | 2.4.2.7, 2.4.2.8 | NCJNGA_00552 | -
PUNP2: Purine-nucleoside phosphorylase (Deoxyadenosine) | Deoxyadenosine + Phosphate ⇌ 2-Deoxy-D-ribose 1-phosphate + Adenine | cytosol | 2.4.2.1 | NCJNGA_03738 | -
DURIPP: Deoxyuridine phosphorylase | Deoxyuridine + Phosphate ⇌ 2-Deoxy-D-ribose 1-phosphate + Uracil | cytosol | 2.4.2.1, 2.4.2.2, 2.4.2.3, 2.4.2.4 | NCJNGA_03738 | -
PUNP4: Purine-nucleoside phosphorylase (Deoxyguanosine) | Deoxyguanosine + Phosphate ⇌ 2-Deoxy-D-ribose 1-phosphate + Guanine | cytosol | 2.4.2.1, 2.4.2.4 | NCJNGA_03738 | -
GUAD: Guanine deaminase | Guanine + H2O + H+ → Ammonium + Xanthine | cytosol | 3.5.4.3 | NCJNGA_01591 or NCJNGA_04571 | -
XAND: Xanthine dehydrogenase | H2O + NAD+ + Xanthine → H+ + NADH + Urate | cytosol | 1.17.1.4 | NCJNGA_00975 or NCJNGA_02120 or NCJNGA_03396 or (NCJNGA_04573 and NCJNGA_04574) | -
XPPT: Xanthine phosphoribosyltransferase | 5-Phospho-alpha-D-ribose 1-diphosphate + Xanthine → Diphosphate + Xanthosine 5'-phosphate | cytosol | 2.4.2.22, 2.4.2.8 | NCJNGA_02268 | -
NTD10: 5'-nucleotidase (XMP) | H2O + Xanthosine 5'-phosphate → Phosphate + Xanthosine | cytosol | 3.1.3.5 | NCJNGA_02999 or NCJNGA_03307 or NCJNGA_03527 or NCJNGA_03777 | -
XTSNH: Xanthosine hydrolase | H2O + Xanthosine → D-Ribose + Xanthine | cytosol | 3.2.2.1 | NCJNGA_01064 or NCJNGA_03018 | -
GUAPRT: Guanine phosphoribosyltransferase | Guanine + 5-Phospho-alpha-D-ribose 1-diphosphate → GMP + Diphosphate | cytosol | 2.4.2.22, 2.4.2.7, 2.4.2.8 | NCJNGA_02268 | -
GK1: Guanylate kinase (GMP:ATP) | ATP + GMP ⇌ ADP + GDP | cytosol | 2.7.4.8 | NCJNGA_02488 | -
NTD9: 5'-nucleotidase (GMP) | GMP + H2O → Guanosine + Phosphate | cytosol | 3.1.3.5 | NCJNGA_02999 or NCJNGA_03307 or NCJNGA_03527 or NCJNGA_03777 | -
PUNP3: Purine-nucleoside phosphorylase (Guanosine) | Guanosine + Phosphate ⇌ Guanine + Alpha-D-Ribose 1-phosphate | cytosol | 2.4.2.1, 2.4.2.15 | NCJNGA_03738 | -
PUNP5: Purine-nucleoside phosphorylase (Inosine) | Inosine + Phosphate ⇌ Hypoxanthine + Alpha-D-Ribose 1-phosphate | cytosol | 2.4.2.1, 2.4.2.15 | NCJNGA_03738 | -
HXPRT: Hypoxanthine phosphoribosyltransferase (Hypoxanthine) | Hypoxanthine + 5-Phospho-alpha-D-ribose 1-diphosphate → IMP + Diphosphate | cytosol | 2.4.2.8 | NCJNGA_02268 | -
NTD11: 5'-nucleotidase (IMP) | H2O + IMP → Inosine + Phosphate | cytosol | 3.1.3.5, 3.1.3.99 | NCJNGA_03307 or NCJNGA_03527 or NCJNGA_03777 | -
INSH: Inosine hydrolase | H2O + Inosine → Hypoxanthine + D-Ribose | cytosol | 3.2.2.1, 3.2.2.2, 3.2.2.8 | NCJNGA_01064 or NCJNGA_03018 | -
UPPRT: Uracil phosphoribosyltransferase | 5-Phospho-alpha-D-ribose 1-diphosphate + Uracil → Diphosphate + UMP | cytosol | 2.4.2.9 | NCJNGA_01824 or NCJNGA_03031 | -
NTD2: 5'-nucleotidase (UMP) | H2O + UMP → Phosphate + Uridine | cytosol | 3.1.3.5 | NCJNGA_02999 or NCJNGA_03307 or NCJNGA_03527 or NCJNGA_03777 | -
URIK1: Uridine kinase  ATPUridine | ATP + Uridine → ADP + H+ + UMP | cytosol | 2.7.1.213, 2.7.1.48 | NCJNGA_02725 | -
UMPK: UMP kinase | ATP + UMP ⇌ ADP + UDP | cytosol | 2.7.4.14, 2.7.4.22, 2.7.4.4 | NCJNGA_02276 | -
URIK2: Uridine kinase (GTP:Uridine) | GTP + Uridine → GDP + H+ + UMP | cytosol | 2.7.1.48 | NCJNGA_02725 | -
AP4AS: Ap4A synthetase | 2 ATP + H+ → P1,P4-Bis(5'-adenosyl) tetraphosphate + Diphosphate | cytosol | 2.7.7 | NCJNGA_01865 or NCJNGA_02441 | -
AP4AH: Ap4A hydrolase | P1,P4-Bis(5'-adenosyl) tetraphosphate + H2O → 2 ADP + 2 H+ | cytosol | 3.6.1.41 | NCJNGA_04543 | -
ATPHs: ATP amine hydrolysis (spontaneous) | ATP + H2O + H+ → ITP + Ammonium | cytosol | 3.5.4.17, 3.5.4.18 | none (spontaneous) | -
ADK4: Adentylate kinase (ITP) | AMP + ITP ⇌ ADP + IDP | cytosol | - | NCJNGA_02653 | -
NTP10: Nucleoside-triphosphatase (ITP) | H2O + ITP → H+ + IDP + Phosphate | cytosol | 3.6.1.5 | NCJNGA_02897 | -
NTPP9: Nucleoside triphosphate pyrophosphorylase (itp) | H2O + ITP → H+ + IMP + Diphosphate | cytosol | 3.6.1.-, 3.6.1.8, 3.6.1.9 | NCJNGA_03885 | -
CSND: Cytosine deaminase | Cytosine + H2O + H+ → Ammonium + Uracil | cytosol | 3.5.4.1 | NCJNGA_00260 or NCJNGA_02641 | -
DGUNC: Diguanylate cyclase | 2 GTP → 2 Diphosphate + Cyclic diguanosine monophosphate | cytosol | - | NCJNGA_00089 or NCJNGA_00184 or NCJNGA_00446 or NCJNGA_01226 or NCJNGA_01370 or NCJNGA_01415 or NCJNGA_01438 or NCJNGA_01549 or NCJNGA_01578 or NCJNGA_01819 or NCJNGA_02842 or NCJNGA_03879 or NCJNGA_03989 or NCJNGA_04093 or NCJNGA_04095 or NCJNGA_04139 or NCJNGA_04503 or NCJNGA_04568 or NCJNGA_05150 | -
GTPHs: GTP amine hydrolysis (spontaneous) | GTP + H2O + H+ → Ammonium + XTP | cytosol | - | none (spontaneous) | -
NTPP11: Nucleoside triphosphate pyrophosphorylase (xtp) | H2O + XTP → H+ + Diphosphate + Xanthosine 5'-phosphate | cytosol | 3.6.1.-, 3.6.1.66 | NCJNGA_03885 | -
GUACYC: Guanylate cyclase | GTP → 3',5'-Cyclic GMP + Diphosphate | cytosol | 4.6.1.1, 4.6.1.2 | NCJNGA_00089 or NCJNGA_00240 or NCJNGA_00380 or NCJNGA_01438 or NCJNGA_01944 or NCJNGA_04094 or NCJNGA_04450 | -
PDE4: 3',5'-cyclic-nucleotide phosphodiesterase | 3',5'-Cyclic GMP + H2O → GMP + H+ | cytosol | 3.1.4.17, 3.1.4.35 | NCJNGA_00294 or NCJNGA_01043 or NCJNGA_01491 or NCJNGA_05068 or NCJNGA_05078 | -
LDGUNPD: Linear diguanylate phosphodiesterase | 5-Phosphoguanylyl(3->5)guanosine + H2O → 2 GMP + H+ | cytosol | - | NCJNGA_01045 | -
NDP3: Nucleoside diphosphatase  GDP | GDP + H2O → GMP + H+ + Phosphate | cytosol | 3.6.1.42, 3.6.1.5, 3.6.1.6 | NCJNGA_00327 | -
NDPK1: Nucleoside-diphosphate kinase (ATP:GDP) | ATP + GDP ⇌ ADP + GTP | cytosol | 2.7.4.6 | NCJNGA_02252 or NCJNGA_02653 | -
NDPK2: Nucleoside-diphosphate kinase (ATP:UDP) | ATP + UDP ⇌ ADP + UTP | cytosol | 2.7.4.6 | NCJNGA_02252 or NCJNGA_02653 | -
NTPP8: Nucleoside triphosphate pyrophosphorylase (utp) | H2O + UTP → H+ + Diphosphate + UMP | cytosol | 3.6.1.8, 3.6.1.9 | NCJNGA_02369 | -
NNATr: Nicotinate-nucleotide adenylyltransferase | ATP + H+ + Nicotinate D-ribonucleotide ⇌ Deamino-NAD+ + Diphosphate | cytosol | 2.7.7.1, 2.7.7.18 | NCJNGA_02366 or NCJNGA_04447 | -
NTD10pp: 5'-nucleotidase (XMP) | H2O + Xanthosine 5'-phosphate → Phosphate + Xanthosine | periplasm | 3.1.3.5 | NCJNGA_03527 | -
NTD11pp: 5'-nucleotidase (IMP) | H2O + IMP → Inosine + Phosphate | periplasm | 3.1.3.5, 3.1.3.99 | NCJNGA_03527 | -
NTD12pp: 5'-nucleotidase (dIMP) (periplasm) | DIMP C10H12N4O7P + H2O → Deoxyinosine + Phosphate | periplasm | - | NCJNGA_03527 | -
NTD1pp: 5'-nucleotidase (dUMP) | DUMP + H2O → Deoxyuridine + Phosphate | periplasm | 3.1.3.5, 3.1.3.89 | NCJNGA_03527 | -
NTD2pp: 5'-nucleotidase (UMP) | H2O + UMP → Phosphate + Uridine | periplasm | 3.1.3.5 | NCJNGA_03527 | -
NTD3pp: 5'-nucleotidase (dCMP) | DCMP + H2O → Deoxycytidine + Phosphate | periplasm | 3.1.3.5, 3.1.3.89 | NCJNGA_03527 | -
NTD4: 5'-nucleotidase (CMP) | CMP + H2O → Cytidine + Phosphate | cytosol | 3.1.3.5, 3.1.3.91 | NCJNGA_02999 or NCJNGA_03307 or NCJNGA_03527 or NCJNGA_03777 | -
CYTD: Cytidine deaminase | Cytidine + H2O + H+ → Ammonium + Uridine | cytosol | 3.5.4.5 | NCJNGA_03739 | -
CYTDK1: ATP:cytidine 5'-phosphotransferase | ATP + Cytidine → ADP + CMP + H+ | cytosol | 2.7.1.213, 2.7.1.48 | NCJNGA_02725 | -
CYTDK2: Cytidine kinase (GTP) | Cytidine + GTP → CMP + GDP + H+ | cytosol | 2.7.1.213, 2.7.1.48 | NCJNGA_02725 | -
NTD4pp: 5'-nucleotidase (CMP) | CMP + H2O → Cytidine + Phosphate | periplasm | 3.1.3.5, 3.1.3.91 | NCJNGA_03527 | -
NTD5pp: 5'-nucleotidase (dTMP) | DTMP + H2O → Phosphate + Thymidine | periplasm | 3.1.3.35, 3.1.3.5, 3.1.3.89 | NCJNGA_03527 | -
NTD6pp: 5'-nucleotidase (dAMP) | DAMP + H2O → Deoxyadenosine + Phosphate | periplasm | 3.1.3.5, 3.1.3.89 | NCJNGA_03527 | -
NTD7: 5'-nucleotidase (AMP) | AMP + H2O → Adenosine + Phosphate | cytosol | 3.1.3.5 | NCJNGA_01680 or NCJNGA_02999 or NCJNGA_03307 or NCJNGA_03527 or NCJNGA_03777 | -
ADA: Adenosine deaminase | Adenosine + H2O + H+ → Inosine + Ammonium | cytosol | 3.5.4.4 | NCJNGA_00856 or NCJNGA_01550 | -
ADNK1: Adenosine kinase | Adenosine + ATP → ADP + AMP + H+ | cytosol | 2.7.1.20, 2.7.1.74 | NCJNGA_02653 | -
NTD7pp: 5'-nucleotidase (AMP) | AMP + H2O → Adenosine + Phosphate | periplasm | 3.1.3.5 | NCJNGA_03527 | -
NTD8pp: 5'-nucleotidase (dGMP) | DGMP + H2O → Deoxyguanosine + Phosphate | periplasm | 3.1.3.5, 3.1.3.89 | NCJNGA_03527 | -
NTD9pp: 5'-nucleotidase (GMP) | GMP + H2O → Guanosine + Phosphate | periplasm | 3.1.3.5 | NCJNGA_03527 | -
NTP3: Nucleoside-triphosphatase (GTP) | GTP + H2O → GDP + H+ + Phosphate | cytosol | 3.6.1.15, 3.6.1.5, 3.6.5.1, 3.6.5.2, 3.6.5.3, 3.6.5.4, 3.6.5.5, 3.6.5.6 | NCJNGA_02262 or NCJNGA_02396 or NCJNGA_02897 or NCJNGA_03051 or NCJNGA_05135 or NCJNGA_05176 or (NCJNGA_01280 and NCJNGA_01281 and NCJNGA_05176 and NCJNGA_05202) | -
NTPP2: Nucleoside triphosphate pyrophosphorylase (gtp) | GTP + H2O → GMP + H+ + Diphosphate | cytosol | 3.6.1.-, 3.6.1.8, 3.6.1.9 | NCJNGA_04703 | -
PYK2: Pyruvate kinase(2) | H+ + Phosphoenolpyruvate + UDP → Pyruvate + UTP | cytosol | 2.7.1.40 | NCJNGA_01400 | -
PYK3: Pyruvate kinase(3) | GDP + H+ + Phosphoenolpyruvate → GTP + Pyruvate | cytosol | 2.7.1.40 | NCJNGA_01400 | -
RNDR1: Ribonucleoside-diphosphate reductase (ADP) | ADP + Reduced thioredoxin → DADP + H2O + Oxidized thioredoxin | cytosol | 1.17.4.1 | NCJNGA_00430 or NCJNGA_01461 or NCJNGA_03749 or (NCJNGA_01789 and NCJNGA_01790) or (NCJNGA_01405 and NCJNGA_01789 and NCJNGA_01790) or (NCJNGA_01789 and NCJNGA_01790 and NCJNGA_03749) or (NCJNGA_01789 and NCJNGA_01790 and NCJNGA_04295) | -
DADK: Deoxyadenylate kinase | ATP + DAMP ⇌ ADP + DADP | cytosol | 2.7.4.11, 2.7.4.13, 2.7.4.3 | NCJNGA_02653 | -
NDPK8: Nucleoside-diphosphate kinase (ATP:dADP) | ATP + DADP ⇌ ADP + DATP | cytosol | 2.7.4.6 | NCJNGA_02252 or NCJNGA_02653 | -
DATPHs: DATP amine hydrolysis (spontaneous) | DATP + H2O + H+ → DITP(4-) + Ammonium | cytosol | - | none (spontaneous) | -
NTPP10: Nucleoside triphosphate pyrophosphorylase (ditp) | DITP(4-) + H2O → DIMP C10H12N4O7P + H+ + Diphosphate | cytosol | 3.6.1.-, 3.6.1.66 | NCJNGA_03885 | -
NTD12: 5'-nucleotidase (dIMP) | DIMP C10H12N4O7P + H2O → Deoxyinosine + Phosphate | cytosol | - | NCJNGA_03777 | -
NTPP5: Nucleoside triphosphate pyrophosphorylase (datp) | DATP + H2O → DAMP + H+ + Diphosphate | cytosol | 3.6.1.19, 3.6.1.9 | NCJNGA_00653 or NCJNGA_02068 | -
NTD6: 5'-nucleotidase (dAMP) | DAMP + H2O → Deoxyadenosine + Phosphate | cytosol | 3.1.3.5, 3.1.3.89 | NCJNGA_02999 or NCJNGA_03307 or NCJNGA_03527 or NCJNGA_03777 | -
DADA: Deoxyadenosine deaminase | Deoxyadenosine + H2O + H+ → Deoxyinosine + Ammonium | cytosol | 3.5.4.4 | NCJNGA_00856 | -
RNDR1b: Ribonucleoside-diphosphate reductase (ADP) (glutaredoxin) | ADP + Glutaredoxin (reduced) → DADP + Glutaredoxin (oxidized) + H2O | cytosol | - | NCJNGA_01760 or NCJNGA_01830 | -
RNDR2: Ribonucleoside-diphosphate reductase (GDP) | GDP + Reduced thioredoxin → DGDP + H2O + Oxidized thioredoxin | cytosol | 1.17.4.1 | NCJNGA_00430 or NCJNGA_01461 or NCJNGA_03749 or (NCJNGA_01789 and NCJNGA_01790) or (NCJNGA_01405 and NCJNGA_01789 and NCJNGA_01790) or (NCJNGA_01789 and NCJNGA_01790 and NCJNGA_03749) or (NCJNGA_01789 and NCJNGA_01790 and NCJNGA_04295) | -
DGK1: Deoxyguanylate kinase (dGMP:ATP) | ATP + DGMP ⇌ ADP + DGDP | cytosol | 2.7.4.12, 2.7.4.13, 2.7.4.8 | NCJNGA_02488 | -
NDPK5: Nucleoside-diphosphate kinase (ATP:dGDP) | ATP + DGDP ⇌ ADP + DGTP | cytosol | 2.7.4.6 | NCJNGA_02252 or NCJNGA_02653 | -
NTPP1: Nucleoside triphosphate pyrophosphorylase (dgtp) | DGTP + H2O → DGMP + H+ + Diphosphate | cytosol | 3.6.1.-, 3.6.1.19, 3.6.1.9 | NCJNGA_04703 | -
NTD8: 5'-nucleotidase (dGMP) | DGMP + H2O → Deoxyguanosine + Phosphate | cytosol | 3.1.3.5, 3.1.3.89 | NCJNGA_02999 or NCJNGA_03307 or NCJNGA_03527 or NCJNGA_03777 | -
NTPTP1: Nucleoside triphosphate tripolyhydrolase | DGTP + H2O → Deoxyguanosine + Inorganic triphosphate | cytosol | 3.1.5.1 | NCJNGA_01716 | -
RNDR2b: Ribonucleoside-diphosphate reductase (GDP) (glutaredoxin) | GDP + Glutaredoxin (reduced) → DGDP + Glutaredoxin (oxidized) + H2O | cytosol | - | NCJNGA_01760 or NCJNGA_01830 | -
RNDR4: Ribonucleoside-diphosphate reductase (UDP) | Reduced thioredoxin + UDP → DUDP + H2O + Oxidized thioredoxin | cytosol | 1.17.4.1 | NCJNGA_00430 or NCJNGA_01461 or NCJNGA_03749 or (NCJNGA_01789 and NCJNGA_01790) or (NCJNGA_01405 and NCJNGA_01789 and NCJNGA_01790) or (NCJNGA_01789 and NCJNGA_01790 and NCJNGA_03749) or (NCJNGA_01789 and NCJNGA_01790 and NCJNGA_04295) | -
NDPK6: Nucleoside-diphosphate kinase (ATP:dUDP) | ATP + DUDP ⇌ ADP + DUTP | cytosol | 2.7.4.6 | NCJNGA_02252 or NCJNGA_02653 | -
DUTPDP: DUTP diphosphatase | DUTP + H2O → DUMP + H+ + Diphosphate | cytosol | 3.6.1.-, 3.6.1.23, 3.6.1.9 | NCJNGA_03734 | -
NTD1: 5'-nucleotidase (dUMP) | DUMP + H2O → Deoxyuridine + Phosphate | cytosol | 3.1.3.5, 3.1.3.89 | NCJNGA_02999 or NCJNGA_03777 | -
DURIK1: Deoxyuridine kinase (ATP:Deoxyuridine) | ATP + Deoxyuridine → ADP + DUMP + H+ | cytosol | 2.7.1.145, 2.7.1.21 | NCJNGA_01372 | -
TMDS: Thymidylate synthase | DUMP + 5,10-Methylenetetrahydrofolate → 7,8-Dihydrofolate + DTMP | cytosol | 2.1.1.45 | NCJNGA_03386 | -
DTMPK: DTMP kinase | ATP + DTMP ⇌ ADP + DTDP | cytosol | 2.7.4.12, 2.7.4.13, 2.7.4.9 | NCJNGA_03179 | -
NDPK4: Nucleoside-diphosphate kinase (ATP:dTDP) | ATP + DTDP ⇌ ADP + DTTP | cytosol | 2.7.4.6 | NCJNGA_02252 or NCJNGA_02653 | -
NTPP7: Nucleoside triphosphate pyrophosphorylase (dttp) | DTTP + H2O → DTMP + H+ + Diphosphate | cytosol | 3.6.1.19, 3.6.1.9 | NCJNGA_00653 or NCJNGA_02369 | -
NTD5: 5'-nucleotidase (dTMP) | DTMP + H2O → Phosphate + Thymidine | cytosol | 3.1.3.35, 3.1.3.5, 3.1.3.89 | NCJNGA_02999 or NCJNGA_03527 or NCJNGA_03777 | -
TMDK1: Thymidine kinase (ATP:thymidine) | ATP + Thymidine → ADP + DTMP + H+ | cytosol | 2.7.1.145, 2.7.1.21 | NCJNGA_01372 | -
PYK6: RE2954 | DTDP + H+ + Phosphoenolpyruvate → DTTP + Pyruvate | cytosol | - | NCJNGA_01400 | -
URIDK2r: Uridylate kinase (dUMP) | ATP + DUMP ⇌ ADP + DUDP | cytosol | 2.7.4.13, 2.7.4.4, 2.7.4.9 | NCJNGA_02276 or NCJNGA_03179 | -
RNDR4b: Ribonucleoside-diphosphate reductase (UDP) (glutaredoxin) | Glutaredoxin (reduced) + UDP → DUDP + Glutaredoxin (oxidized) + H2O | cytosol | - | NCJNGA_01760 or NCJNGA_01830 | -
DCYTD: Deoxycytidine deaminase | Deoxycytidine + H2O + H+ → Deoxyuridine + Ammonium | cytosol | 3.5.4.5 | NCJNGA_03739 | -
NDPK3: Nucleoside-diphosphate kinase (ATP:CDP) | ATP + CDP ⇌ ADP + CTP | cytosol | 2.7.4.6 | NCJNGA_02252 or NCJNGA_02653 | -
NTP5: Nucleoside-triphosphatase (CTP) | CTP + H2O → CDP + H+ + Phosphate | cytosol | 3.6.1.15, 3.6.1.5 | NCJNGA_02897 or NCJNGA_03886 | -
PYK4: Pyruvate kinase(4) | CDP + H+ + Phosphoenolpyruvate → CTP + Pyruvate | cytosol | 2.7.1.40 | NCJNGA_01400 | -
NTPP4: Nucleoside triphosphate pyrophosphorylase (ctp) | CTP + H2O → CMP + H+ + Diphosphate | cytosol | 3.6.1.65, 3.6.1.8, 3.6.1.9 | NCJNGA_00457 or NCJNGA_04703 | -
RNDR3: Ribonucleoside-diphosphate reductase (CDP) | CDP + Reduced thioredoxin → DCDP + H2O + Oxidized thioredoxin | cytosol | 1.17.4.1 | NCJNGA_00430 or NCJNGA_01461 or NCJNGA_03749 or (NCJNGA_01789 and NCJNGA_01790) or (NCJNGA_01405 and NCJNGA_01789 and NCJNGA_01790) or (NCJNGA_01789 and NCJNGA_01790 and NCJNGA_03749) or (NCJNGA_01789 and NCJNGA_01790 and NCJNGA_04295) | -
NDPK7: Nucleoside-diphosphate kinase (ATP:dCDP) | ATP + DCDP ⇌ ADP + DCTP | cytosol | 2.7.4.6 | NCJNGA_02252 or NCJNGA_02653 | -
NTPP3: Nucleoside triphosphate pyrophosphorylase (dctp) | DCTP + H2O → DCMP + H+ + Diphosphate | cytosol | 3.6.1.12, 3.6.1.65, 3.6.1.9 | NCJNGA_00653 or NCJNGA_04703 | -
NTD3: 5'-nucleotidase (dCMP) | DCMP + H2O → Deoxycytidine + Phosphate | cytosol | 3.1.3.5, 3.1.3.89 | NCJNGA_02999 or NCJNGA_03527 or NCJNGA_03777 | -
RNDR3b: Ribonucleoside-diphosphate reductase (CDP) (glutaredoxin) | CDP + Glutaredoxin (reduced) → DCDP + Glutaredoxin (oxidized) + H2O | cytosol | - | NCJNGA_01760 or NCJNGA_01830 | -

Genes: NCJNGA_02999, NCJNGA_03777, NCJNGA_00856, NCJNGA_01550, NCJNGA_02653, NCJNGA_00196, NCJNGA_00380, NCJNGA_00406, NCJNGA_00860, NCJNGA_02317, NCJNGA_02611, NCJNGA_03458, NCJNGA_03667, NCJNGA_04447, NCJNGA_00552, NCJNGA_05192, NCJNGA_04543, NCJNGA_01865, NCJNGA_02441, NCJNGA_00260, NCJNGA_02641, NCJNGA_03739, NCJNGA_02725, NCJNGA_02488, NCJNGA_00089, NCJNGA_00184, NCJNGA_00446, NCJNGA_01226, NCJNGA_01370, NCJNGA_01415, NCJNGA_01438, NCJNGA_01549, NCJNGA_01578, NCJNGA_01819, NCJNGA_02842, NCJNGA_03879, NCJNGA_03989, NCJNGA_04093, NCJNGA_04095, NCJNGA_04139, NCJNGA_04503, NCJNGA_04568, NCJNGA_05150, NCJNGA_03179, NCJNGA_01372, NCJNGA_03738, NCJNGA_03734, NCJNGA_00240, NCJNGA_01944, NCJNGA_04094, NCJNGA_04450, NCJNGA_01591, NCJNGA_04571, NCJNGA_02268, NCJNGA_00975, NCJNGA_02120, NCJNGA_03396, NCJNGA_04573, NCJNGA_04574, NCJNGA_01064, NCJNGA_03018, NCJNGA_01045, NCJNGA_00327, NCJNGA_02252, NCJNGA_02366, NCJNGA_03307, NCJNGA_03527, NCJNGA_01680, NCJNGA_02897, NCJNGA_02262, NCJNGA_02396, NCJNGA_03051, NCJNGA_05135, NCJNGA_05176, NCJNGA_01280, NCJNGA_01281, NCJNGA_05202, NCJNGA_03886, NCJNGA_04703, NCJNGA_03885, NCJNGA_00653, NCJNGA_00457, NCJNGA_02068, NCJNGA_02369, NCJNGA_01716, NCJNGA_00294, NCJNGA_00379, NCJNGA_01043, NCJNGA_05078, NCJNGA_01491, NCJNGA_05068, NCJNGA_01400, NCJNGA_00430, NCJNGA_01461, NCJNGA_03749, NCJNGA_01789, NCJNGA_01790, NCJNGA_01405, NCJNGA_04295, NCJNGA_01760, NCJNGA_01830, NCJNGA_03386, NCJNGA_02276, NCJNGA_01824, NCJNGA_03031